One subsystem of EMBL GEMs Sphingobium amiense NBRC 102518, a genome-scale metabolic model of Sphingobium amiense NBRC 102518: 3 reactions and 3 genes.
The model file names no subsystems; reactions are grouped by the subsystem or pathway that their identifiers have in BiGG, VMH, KEGG or MetaCyc, so a group may be only a fragment of its pathway.

1. HPA permease
   H+ [periplasm] + 3 Hydroxyphenylacetic acid [periplasm] -> H+ [cytosol] + 3 Hydroxyphenylacetic acid [cytosol]
   Genes: WP_066698198.1 or WP_066700810.1

2. HPA monooxygenase, EC 1.14.14.9
   H+ + NADH + O2 + 3 Hydroxyphenylacetic acid -> H2O + NAD+ + 3-4-Dihydroxyphenylacetate  (cytosol)

3. Phenylacetic acid transport via outer membrane porin
   Phenylacetic acid [extracellular space] <-> Phenylacetic acid [periplasm]
   Genes: WP_066700867.1

Genes: WP_066698198.1, WP_066700810.1, WP_066700867.1

Subsystem: Aromatic Acid Breakdown